Biosynthesis of cofactors - Paenibacillus sp. FSL R7-0331 (part 1 of 2)
KEGG pathway paee01240
Organism: Paenibacillus sp. FSL R7-0331 (Prokaryotes > Bacteria > Bacilli > Paenibacillus)
Genes are placed on KEGG's reference pathway by orthology. The organism may not use every step.
Class: Pathway map

[Riboflavin biosynthesis, plants and bacteria, GTP => riboflavin/FMN/FAD (module M00125, complete in this genome)]
1) GTP => 2,5-Diamino-6-(5-phospho-D-ribosylamino)pyrimidin-4(3H)-one. GTP + 4 H2O <=> Formate + 2,5-Diamino-6-(5-phospho-D-ribosylamino)pyrimidin-4(3H)-one + 2 Orthophosphate (R00425, EC 3.5.4.25). Catalysed by GTP cyclohydrolase II: R70331_14510; 3,4-dihydroxy 2-butanone 4-phosphate synthase / GTP cyclohydrolase II: R70331_20700.
2) 2,5-Diamino-6-(5-phospho-D-ribosylamino)pyrimidin-4(3H)-one => 5-Amino-6-(5'-phosphoribosylamino)uracil. 2,5-Diamino-6-(5-phospho-D-ribosylamino)pyrimidin-4(3H)-one + H2O <=> 5-Amino-6-(5'-phosphoribosylamino)uracil + Ammonia (R03459, EC 3.5.4.26). Catalysed by diaminohydroxyphosphoribosylaminopyrimidine deaminase / 5-amino-6-(5-phosphoribosylamino)uracil reductase: R70331_20710.
3) 5-Amino-6-(5'-phosphoribosylamino)uracil => 5-Amino-6-(5'-phospho-D-ribitylamino)uracil. 5-Amino-6-(5'-phospho-D-ribitylamino)uracil + NADP+ <=> 5-Amino-6-(5'-phosphoribosylamino)uracil + NADPH + H+ (R03458, EC 1.1.1.193). Catalysed by diaminohydroxyphosphoribosylaminopyrimidine deaminase / 5-amino-6-(5-phosphoribosylamino)uracil reductase: R70331_20710.
4) 5-Amino-6-(5'-phospho-D-ribitylamino)uracil => 5-Amino-6-(1-D-ribitylamino)uracil. 5-Amino-6-(5'-phospho-D-ribitylamino)uracil + H2O <=> 5-Amino-6-(1-D-ribitylamino)uracil + Orthophosphate (R07280, EC 3.1.3.104). Catalysed by FMN hydrolase / 5-amino-6-(5-phospho-D-ribitylamino)uracil phosphatase: R70331_12315; 5-amino-6-(5-phospho-D-ribitylamino)uracil phosphatase: R70331_26385.
5) New starting compound: D-Ribulose 5-phosphate => L-3,4-Dihydroxybutan-2-one 4-phosphate. D-Ribulose 5-phosphate <=> L-3,4-Dihydroxybutan-2-one 4-phosphate + Formate (R07281, EC 4.1.99.12). Catalysed by 3,4-dihydroxy 2-butanone 4-phosphate synthase / GTP cyclohydrolase II: R70331_20700.
6) 5-Amino-6-(1-D-ribitylamino)uracil + L-3,4-Dihydroxybutan-2-one 4-phosphate => 6,7-Dimethyl-8-(D-ribityl)lumazine. 5-Amino-6-(1-D-ribitylamino)uracil + L-3,4-Dihydroxybutan-2-one 4-phosphate <=> 6,7-Dimethyl-8-(D-ribityl)lumazine + 2 H2O + Orthophosphate (R04457, EC 2.5.1.78). Catalysed by 6,7-dimethyl-8-ribityllumazine synthase: ribH (R70331_20695).
7) 6,7-Dimethyl-8-(D-ribityl)lumazine => Riboflavin. 2 6,7-Dimethyl-8-(D-ribityl)lumazine <=> Riboflavin + 5-Amino-6-(1-D-ribitylamino)uracil (R00066, EC 2.5.1.9). Catalysed by riboflavin synthase: R70331_20705.
8) Riboflavin => FMN. ATP + Riboflavin <=> ADP + FMN (R00549, EC 2.7.1.26). Catalysed by riboflavin kinase / FMN adenylyltransferase: R70331_18265.
9) FMN => FAD. ATP + FMN <=> Diphosphate + FAD (R00161, EC 2.7.7.2). Catalysed by riboflavin kinase / FMN adenylyltransferase: R70331_18265.

[Heme biosynthesis, bacteria, glutamyl-tRNA => coproporphyrin III => heme (module M00926, complete in this genome)]
1) L-Glutamyl-tRNA(Glu) => (S)-4-Amino-5-oxopentanoate. L-Glutamyl-tRNA(Glu) + NADPH + H+ <=> (S)-4-Amino-5-oxopentanoate + tRNA(Glu) + NADP+ (R04109, EC 1.2.1.70). Catalysed by glutamyl-tRNA reductase: R70331_24780.
2) (S)-4-Amino-5-oxopentanoate => 5-Aminolevulinate. 5-Aminolevulinate <=> (S)-4-Amino-5-oxopentanoate (R02272, EC 5.4.3.8). Catalysed by glutamate-1-semialdehyde 2,1-aminomutase: R70331_02755, R70331_24750.
3) 5-Aminolevulinate => Porphobilinogen. 2 5-Aminolevulinate <=> Porphobilinogen + 2 H2O (R00036, EC 4.2.1.24). Catalysed by porphobilinogen synthase: R70331_24755.
4) Porphobilinogen => Hydroxymethylbilane. 4 Porphobilinogen + H2O <=> Hydroxymethylbilane + 4 Ammonia (R00084, EC 2.5.1.61). Catalysed by hydroxymethylbilane synthase: R70331_24765.
5) Hydroxymethylbilane => Uroporphyrinogen III. Hydroxymethylbilane <=> Uroporphyrinogen III + H2O (R03165, EC 4.2.1.75). Catalysed by uroporphyrinogen-III synthase: R70331_29680; uroporphyrinogen III methyltransferase / synthase: R70331_24760.
6) Uroporphyrinogen III => Coproporphyrinogen III. Uroporphyrinogen III <=> Coproporphyrinogen III + 4 CO2 (R03197, EC 4.1.1.37). Catalysed by uroporphyrinogen decarboxylase: R70331_11115.
7) Coproporphyrinogen III => Coproporphyrin III. Coproporphyrinogen III + 3 Oxygen <=> Coproporphyrin III + 3 Hydrogen peroxide (R04178, EC 1.3.3.15). Catalysed by protoporphyrinogen/coproporphyrinogen III oxidase: R70331_11125.
8) Coproporphyrin III => Fe-coproporphyrin III. Fe-coproporphyrin III + 2 H+ <=> Coproporphyrin III + Fe2+ (R11329, EC 4.99.1.9). Catalysed by protoporphyrin/coproporphyrin ferrochelatase: R70331_06665, R70331_11120.
9) Fe-coproporphyrin III => Heme. Fe-coproporphyrin III + 2 Hydrogen peroxide <=> Heme + 2 CO2 + 4 H2O (R11522, EC 1.3.98.5). Catalysed by hydrogen peroxide-dependent heme synthase: R70331_26270.

[Tetrahydrofolate biosynthesis, GTP => THF (module M00126, complete in this genome)]
1) GTP => Formamidopyrimidine nucleoside triphosphate. GTP + H2O <=> Formamidopyrimidine nucleoside triphosphate (R00428, EC 3.5.4.16). Catalysed by GTP cyclohydrolase IA: R70331_02680.
2) Formamidopyrimidine nucleoside triphosphate => 2,5-Diaminopyrimidine nucleoside triphosphate. Formamidopyrimidine nucleoside triphosphate + H2O <=> 2,5-Diaminopyrimidine nucleoside triphosphate + Formate (R05046, EC 3.5.4.16). Catalysed by GTP cyclohydrolase IA: R70331_02680.
3) 2,5-Diaminopyrimidine nucleoside triphosphate <=> 2,5-Diamino-6-(5'-triphosphoryl-3',4'-trihydroxy-2'-oxopentyl)-amino-4-oxopyrimidine (R05048, EC 3.5.4.16). Catalysed by GTP cyclohydrolase IA: R70331_02680.
4) 2,5-Diamino-6-(5'-triphosphoryl-3',4'-trihydroxy-2'-oxopentyl)-amino-4-oxopyrimidine => 7,8-Dihydroneopterin 3'-triphosphate. 7,8-Dihydroneopterin 3'-triphosphate + H2O <=> 2,5-Diamino-6-(5'-triphosphoryl-3',4'-trihydroxy-2'-oxopentyl)-amino-4-oxopyrimidine (R04639, EC 3.5.4.16). Catalysed by GTP cyclohydrolase IA: R70331_02680.
5) 7,8-Dihydroneopterin 3'-triphosphate => Dihydroneopterin phosphate. Reaction R04638. No gene is listed for this step.
6) Dihydroneopterin phosphate => 7,8-Dihydroneopterin. Reaction R04621. No gene is listed for this step.
- Alternative to steps 5-6: 7,8-Dihydroneopterin 3'-triphosphate => 7,8-Dihydroneopterin. 7,8-Dihydroneopterin 3'-triphosphate + 3 H2O <=> 7,8-Dihydroneopterin + 3 Orthophosphate (R04620, EC 3.1.3.1). Catalysed by alkaline phosphatase: R70331_28710.
7) 7,8-Dihydroneopterin => 6-(Hydroxymethyl)-7,8-dihydropterin. 7,8-Dihydroneopterin <=> Glycolaldehyde + 6-(Hydroxymethyl)-7,8-dihydropterin (R03504, EC 4.1.2.25). Catalysed by 7,8-dihydroneopterin aldolase/epimerase/oxygenase: R70331_00360.
8) 6-(Hydroxymethyl)-7,8-dihydropterin => 6-Hydroxymethyl-7,8-dihydropterin diphosphate. ATP + 6-(Hydroxymethyl)-7,8-dihydropterin <=> AMP + 6-Hydroxymethyl-7,8-dihydropterin diphosphate (R03503, EC 2.7.6.3). Catalysed by 2-amino-4-hydroxy-6-hydroxymethyldihydropteridine diphosphokinase: R70331_00365.
9) From the product of step 7: 6-(Hydroxymethyl)-7,8-dihydropterin => Dihydropteroate. 6-(Hydroxymethyl)-7,8-dihydropterin + 4-Aminobenzoate <=> Dihydropteroate + H2O (R03066, EC 2.5.1.15). Catalysed by dihydropteroate synthase: R70331_00355.
10) From the product of step 8: 6-Hydroxymethyl-7,8-dihydropterin diphosphate => Dihydropteroate. 6-Hydroxymethyl-7,8-dihydropterin diphosphate + 4-Aminobenzoate <=> Diphosphate + Dihydropteroate (R03067, EC 2.5.1.15). Catalysed by dihydropteroate synthase: R70331_00355.
11) Dihydropteroate => Dihydrofolate. ATP + Dihydropteroate + L-Glutamate <=> ADP + Orthophosphate + Dihydrofolate (R02237, EC 6.3.2.12, 6.3.2.17). Catalysed by dihydrofolate synthase / folylpolyglutamate synthase: R70331_24710.
12) Dihydrofolate <=> Tetrahydrofolate. Tetrahydrofolate + NAD+ <=> Dihydrofolate + NADH + H+ (R00936, EC 1.5.1.3). Catalysed by dihydrofolate reductase: R70331_17050. Alternatively: Tetrahydrofolate + NADP+ <=> Dihydrofolate + NADPH + H+ (R00939, EC 1.5.1.3). Catalysed by dihydrofolate reductase: R70331_17050.

[NAD biosynthesis, aspartate => quinolinate => NAD (module M00115, complete in this genome)]
1) L-Aspartate => Iminoaspartate. L-Aspartate + Oxygen <=> Iminoaspartate + Hydrogen peroxide (R00481, EC 1.4.3.16). Catalysed by L-aspartate oxidase: R70331_00310.
2) Iminoaspartate => Quinolinate. Quinolinate + 2 H2O + Orthophosphate <=> Iminoaspartate + Glycerone phosphate (R04292, EC 2.5.1.72). Catalysed by quinolinate synthase: R70331_00305.
3) Quinolinate => Nicotinate D-ribonucleotide. Nicotinate D-ribonucleotide + Diphosphate + CO2 <=> Quinolinate + 5-Phospho-alpha-D-ribose 1-diphosphate (R03348, EC 2.4.2.19). Catalysed by nicotinate-nucleotide pyrophosphorylase (carboxylating): R70331_00315.
4) Nicotinate D-ribonucleotide => Deamino-NAD+. ATP + Nicotinate D-ribonucleotide <=> Diphosphate + Deamino-NAD+ (R03005, EC 2.7.7.18). Catalysed by nicotinate-nucleotide adenylyltransferase: nadD (R70331_08460).
5) Deamino-NAD+ => NAD+. ATP + Deamino-NAD+ + Ammonia <=> AMP + Diphosphate + NAD+ (R00189, EC 6.3.1.5). Catalysed by NAD+ synthase: R70331_02620. Alternatively: ATP + Deamino-NAD+ + L-Glutamine + H2O <=> AMP + Diphosphate + NAD+ + L-Glutamate (R00257, EC 6.3.5.1). Catalysed by NAD+ synthase (glutamine-hydrolysing): R70331_21930.

[Pyrimidine ribonucleotide biosynthesis, UMP => UDP/UTP,CDP/CTP (module M00052, complete in this genome)]
1) UMP <=> UDP. ATP + UMP <=> ADP + UDP (R00158, EC 2.7.4.22). Catalysed by uridylate kinase: pyrH (R70331_18350).
2) UDP <=> UTP. ATP + UDP <=> ADP + UTP (R00156, EC 2.7.4.6). Catalysed by nucleoside-diphosphate kinase: R70331_20400.
3) UTP => CTP. ATP + UTP + Ammonia <=> ADP + Orthophosphate + CTP (R00571, EC 6.3.4.2). Catalysed by CTP synthase: R70331_00590. Alternatively: ATP + UTP + L-Glutamine + H2O <=> ADP + Orthophosphate + CTP + L-Glutamate (R00573, EC 6.3.4.2). Catalysed by CTP synthase: R70331_00590.
4) CTP <=> CDP. ATP + CDP <=> ADP + CTP (R00570, EC 2.7.4.6). Catalysed by nucleoside-diphosphate kinase: R70331_20400.

[Pantothenate biosynthesis, valine/L-aspartate => pantothenate (module M00119, complete in this genome)]
1) L-Valine <=> 3-Methyl-2-oxobutanoic acid. L-Valine + 2-Oxoglutarate <=> 3-Methyl-2-oxobutanoic acid + L-Glutamate (R01214, EC 2.6.1.42). Catalysed by branched-chain amino acid aminotransferase: R70331_24555.
2) 3-Methyl-2-oxobutanoic acid => 2-Dehydropantoate. 5,10-Methylenetetrahydrofolate + 3-Methyl-2-oxobutanoic acid + H2O <=> Tetrahydrofolate + 2-Dehydropantoate (R01226, EC 2.1.2.11). Catalysed by 3-methyl-2-oxobutanoate hydroxymethyltransferase: R70331_20230.
3) 2-Dehydropantoate => (R)-Pantoate. (R)-Pantoate + NADP+ <=> 2-Dehydropantoate + NADPH + H+ (R02472, EC 1.1.1.169). Catalysed by 2-dehydropantoate 2-reductase: R70331_19465, R70331_23530.
4) New starting compound: L-Aspartate => beta-Alanine. L-Aspartate <=> beta-Alanine + CO2 (R00489, EC 4.1.1.11). Catalysed by aspartate 1-decarboxylase: R70331_07205, R70331_20220; tyrosine decarboxylase / aspartate 1-decarboxylase: R70331_07125.
5) (R)-Pantoate + beta-Alanine => Pantothenate. ATP + (R)-Pantoate + beta-Alanine <=> AMP + Diphosphate + Pantothenate (R02473, EC 6.3.2.1). Catalysed by pantoate--beta-alanine ligase: R70331_20225.

[Coenzyme A biosynthesis, pantothenate => CoA (module M00120, complete in this genome)]
1) Pantothenate => D-4'-Phosphopantothenate. ATP + Pantothenate <=> ADP + D-4'-Phosphopantothenate (R03018, EC 2.7.1.33). Catalysed by type III pantothenate kinase: R70331_00320.
2) D-4'-Phosphopantothenate => (R)-4'-Phosphopantothenoyl-L-cysteine. CTP + D-4'-Phosphopantothenate + L-Cysteine <=> CMP + Diphosphate + (R)-4'-Phosphopantothenoyl-L-cysteine (R04231, EC 6.3.2.5). Catalysed by phosphopantothenoylcysteine decarboxylase / phosphopantothenate---cysteine ligase: R70331_13090.
3) (R)-4'-Phosphopantothenoyl-L-cysteine => Pantetheine 4'-phosphate. (R)-4'-Phosphopantothenoyl-L-cysteine <=> Pantetheine 4'-phosphate + CO2 (R03269, EC 4.1.1.36). Catalysed by phosphopantothenoylcysteine decarboxylase / phosphopantothenate---cysteine ligase: R70331_13090.
4) Pantetheine 4'-phosphate => Dephospho-CoA. ATP + Pantetheine 4'-phosphate <=> Diphosphate + Dephospho-CoA (R03035, EC 2.7.7.3). Catalysed by pantetheine-phosphate adenylyltransferase: coaD (R70331_14320).
5) Dephospho-CoA => CoA. ATP + Dephospho-CoA <=> ADP + CoA (R00130, EC 2.7.1.24). Catalysed by dephospho-CoA kinase: R70331_10365.

[Molybdenum cofactor biosynthesis, GTP => molybdenum cofactor (module M00880, complete in this genome)]
1) GTP => (8S)-3',8-Cyclo-7,8-dihydroguanosine 5'-triphosphate. GTP + S-Adenosyl-L-methionine + Reduced acceptor <=> (8S)-3',8-Cyclo-7,8-dihydroguanosine 5'-triphosphate + 5'-Deoxyadenosine + L-Methionine + Acceptor (R09394, EC 4.1.99.22). Catalysed by GTP 3',8-cyclase: R70331_15505, R70331_29520.
2) (8S)-3',8-Cyclo-7,8-dihydroguanosine 5'-triphosphate => Precursor Z. (8S)-3',8-Cyclo-7,8-dihydroguanosine 5'-triphosphate + H2O <=> Precursor Z + Diphosphate (R11372, EC 4.6.1.17). Catalysed by cyclic pyranopterin monophosphate synthase: moaC (R70331_04915).
3) Precursor Z => Molybdopterin. Precursor Z + 2 Thiocarboxy-[sulfur-carrier protein] <=> Molybdopterin + 2 Sulfur-carrier protein (R09395, EC 2.8.1.12). Catalysed by MoaE-MoaD fusion protein: R70331_09890.
4) Molybdopterin => Adenylated molybdopterin. ATP + Molybdopterin <=> Diphosphate + Adenylated molybdopterin (R09726, EC 2.7.7.75). Catalysed by molybdopterin adenylyltransferase: R70331_17535; molybdopterin adenylyltransferase: R70331_04920.
5) Adenylated molybdopterin => Molybdoenzyme molybdenum cofactor. Adenylated molybdopterin + Molybdate <=> Molybdoenzyme molybdenum cofactor + AMP + H2O (R09735, EC 2.10.1.1). Catalysed by molybdopterin molybdotransferase: R70331_15500, R70331_16875.

[Adenine ribonucleotide biosynthesis, IMP => ADP,ATP (module M00049, complete in this genome)]
1) IMP => N6-(1,2-Dicarboxyethyl)-AMP. GTP + IMP + L-Aspartate <=> GDP + Orthophosphate + N6-(1,2-Dicarboxyethyl)-AMP (R01135, EC 6.3.4.4). Catalysed by adenylosuccinate synthase: R70331_31175.
2) N6-(1,2-Dicarboxyethyl)-AMP => AMP. N6-(1,2-Dicarboxyethyl)-AMP <=> Fumarate + AMP (R01083, EC 4.3.2.2). Catalysed by adenylosuccinate lyase: R70331_02950.
3) AMP => ADP. ATP + AMP <=> 2 ADP (R00127, EC 2.7.4.3). Catalysed by adenylate kinase: R70331_28370.
4) ADP => ATP. ATP + NDP <=> ADP + Nucleoside triphosphate (R00331, EC 2.7.4.6). Catalysed by nucleoside-diphosphate kinase: R70331_20400.

[C1-unit interconversion, prokaryotes (module M00140, complete in this genome)]
1) Tetrahydrofolate => 5,10-Methylenetetrahydrofolate. 5,10-Methylenetetrahydrofolate + Glycine + H2O <=> Tetrahydrofolate + L-Serine (R00945, EC 2.1.2.1). Catalysed by glycine hydroxymethyltransferase: R70331_29395.
2) 5,10-Methylenetetrahydrofolate <=> 5,10-Methenyltetrahydrofolate. 5,10-Methylenetetrahydrofolate + NADP+ <=> 5,10-Methenyltetrahydrofolate + NADPH (R01220, EC 1.5.1.5). Catalysed by methylenetetrahydrofolate dehydrogenase (NADP+) / methenyltetrahydrofolate cyclohydrolase: R70331_21355.
3) 5,10-Methenyltetrahydrofolate <=> 10-Formyltetrahydrofolate. 5,10-Methenyltetrahydrofolate + H2O <=> 10-Formyltetrahydrofolate + H+ (R01655, EC 3.5.4.9). Catalysed by methylenetetrahydrofolate dehydrogenase (NADP+) / methenyltetrahydrofolate cyclohydrolase: R70331_21355.
4) 10-Formyltetrahydrofolate => Tetrahydrofolate. Tetrahydrofolate + Formate + ATP <=> ADP + Orthophosphate + 10-Formyltetrahydrofolate (R00943, EC 6.3.4.3). Catalysed by formate--tetrahydrofolate ligase: R70331_29640.

[Cobalamin biosynthesis, anaerobic, uroporphyrinogen III => sirohydrochlorin => cobyrinate a,c-diamide (module M00924, partly present)]
1) Uroporphyrinogen III => Precorrin 2. 2 S-Adenosyl-L-methionine + Uroporphyrinogen III <=> 2 S-Adenosyl-L-homocysteine + Precorrin 2 (R03194, EC 2.1.1.107). Catalysed by uroporphyrin-III C-methyltransferase: R70331_15040; uroporphyrinogen III methyltransferase / synthase: R70331_24760.
2) Precorrin 2 => Sirohydrochlorin. Precorrin 2 + NAD+ <=> Sirohydrochlorin + NADH + H+ (R03947, EC 1.3.1.76). Catalysed by precorrin-2 dehydrogenase: R70331_24770.
3) Sirohydrochlorin => Cobalt-sirohydrochlorin. Reaction R05807. No gene is listed for this step.
4) Cobalt-sirohydrochlorin => Cobalt-factor III. Cobalt-sirohydrochlorin + S-Adenosyl-L-methionine <=> Cobalt-factor III + S-Adenosyl-L-homocysteine (R05808, EC 2.1.1.151). Catalysed by precorrin-2/cobalt-factor-2 C20-methyltransferase: R70331_09290.
5) Cobalt-factor III => Cobalt-precorrin 4. Reaction R11580. No gene is listed for this step.
6) Cobalt-precorrin 4 => Cobalt-precorrin 5A. Cobalt-precorrin 4 + S-Adenosyl-L-methionine <=> Cobalt-precorrin 5A + S-Adenosyl-L-homocysteine (R05810, EC 2.1.1.271). Catalysed by precorrin-4/cobalt-precorrin-4 C11-methyltransferase: R70331_09295.
7) Cobalt-precorrin 5A => Cobalt-precorrin 5B. Cobalt-precorrin 5A + H2O <=> Cobalt-precorrin 5B + Acetaldehyde (R07772, EC 3.7.1.12). Catalysed by cobalt-precorrin 5A hydrolase: R70331_09300.
8) Cobalt-precorrin 5B => Cobalt-precorrin 6. Cobalt-precorrin 5B + S-Adenosyl-L-methionine <=> Cobalt-precorrin 6 + S-Adenosyl-L-homocysteine (R07773, EC 2.1.1.195). Catalysed by cobalt-precorrin-5B (C1)-methyltransferase: R70331_09280.
9) Cobalt-precorrin 6 => Cobalt-dihydro-precorrin 6. Reaction R05812. No gene is listed for this step.
10) Cobalt-dihydro-precorrin 6 => Cobalt-precorrin 7. Cobalt-dihydro-precorrin 6 + S-Adenosyl-L-methionine <=> Cobalt-precorrin 7 + S-Adenosyl-L-homocysteine + CO2 (R07774, EC 2.1.1.196). Catalysed by precorrin-6B C5,15-methyltransferase / cobalt-precorrin-6B C5,C15-methyltransferase: R70331_09285.
11) Cobalt-precorrin 7 => Cobalt-precorrin 8. Cobalt-precorrin 7 + S-Adenosyl-L-methionine <=> Cobalt-precorrin 8 + S-Adenosyl-L-homocysteine (R07775, EC 2.1.1.289). Catalysed by precorrin-6B C5,15-methyltransferase / cobalt-precorrin-6B C5,C15-methyltransferase: R70331_09285.
12) Cobalt-precorrin 8 <=> Cobyrinate (R05814, EC 5.4.99.60). Catalysed by precorrin-8X/cobalt-precorrin-8 methylmutase: R70331_09275.
13) Cobyrinate => Cob(II)yrinate a,c diamide. Cobyrinate + 2 L-Glutamine + 2 ATP + 2 H2O <=> Cob(II)yrinate a,c diamide + 2 L-Glutamate + 2 ADP + 2 Orthophosphate (R05815, EC 6.3.5.11). Catalysed by cobyrinic acid a,c-diamide synthase: R70331_09305.

[Heme biosynthesis, plants and bacteria, glutamate => heme (module M00121, partly present)]
1) L-Glutamate => L-Glutamyl-tRNA(Glu). tRNA(Glu) + L-Glutamate + ATP <=> L-Glutamyl-tRNA(Glu) + Diphosphate + AMP (R05578, EC 6.1.1.24). Catalysed by nondiscriminating glutamyl-tRNA synthetase: R70331_28600.
2) L-Glutamyl-tRNA(Glu) => (S)-4-Amino-5-oxopentanoate. Reaction R04109 (R70331_24780), as in step 1 of module M00926.
3) (S)-4-Amino-5-oxopentanoate => 5-Aminolevulinate. Reaction R02272 (R70331_02755, R70331_24750), as in step 2 of module M00926.
4) 5-Aminolevulinate => Porphobilinogen. Reaction R00036 (R70331_24755), as in step 3 of module M00926.
5) Porphobilinogen => Hydroxymethylbilane. Reaction R00084 (R70331_24765), as in step 4 of module M00926.
6) Hydroxymethylbilane => Uroporphyrinogen III. Reaction R03165 (R70331_29680, R70331_24760), as in step 5 of module M00926.
7) Uroporphyrinogen III => Coproporphyrinogen III. Reaction R03197 (R70331_11115), as in step 6 of module M00926.
8) Coproporphyrinogen III => Protoporphyrinogen IX. Reaction R03220 or R06895. No gene is listed for this step.
9) Protoporphyrinogen IX => Protoporphyrin. Protoporphyrinogen IX + 3 Oxygen <=> Protoporphyrin + 3 Hydrogen peroxide (R03222, EC 1.3.3.4). Catalysed by protoporphyrinogen/coproporphyrinogen III oxidase: R70331_11125.
10) Protoporphyrin => Heme. Protoporphyrin + Fe2+ <=> Heme + 2 H+ (R00310, EC 4.98.1.1). Catalysed by protoporphyrin/coproporphyrin ferrochelatase: R70331_06665, R70331_11120.

[Cobalamin biosynthesis, cobyrinate a,c-diamide => cobalamin (module M00122, partly present)]
1) Cob(II)yrinate a,c diamide => Adenosyl cobyrinate a,c diamide. 2 ATP + 2 Cob(II)yrinate a,c diamide + [Reduced NADPH---hemoprotein reductase] <=> 2 Triphosphate + 2 Adenosyl cobyrinate a,c diamide + [Oxidized NADPH---hemoprotein reductase] (R12184, EC 2.5.1.17). Catalysed by cob(I)alamin adenosyltransferase: R70331_09200.
2) Adenosyl cobyrinate a,c diamide => Adenosyl cobyrinate hexaamide. Adenosyl cobyrinate a,c diamide + 4 L-Glutamine + 4 ATP + 4 H2O <=> Adenosyl cobyrinate hexaamide + 4 L-Glutamate + 4 Orthophosphate + 4 ADP (R05225, EC 6.3.5.10). Catalysed by adenosylcobyric acid synthase: R70331_06145.
3) Adenosyl cobyrinate hexaamide => Adenosyl cobinamide. ATP + Adenosyl cobyrinate hexaamide + (R)-1-Aminopropan-2-ol <=> ADP + Orthophosphate + Adenosyl cobinamide (R07302, EC 6.3.1.10). Catalysed by adenosylcobinamide-phosphate synthase: R70331_06085.
4) Adenosyl cobinamide => Adenosyl cobinamide phosphate. Adenosyl cobinamide + ATP <=> Adenosyl cobinamide phosphate + ADP (R05221, EC 2.7.1.156). Catalysed by adenosylcobinamide kinase / adenosylcobinamide-phosphate guanylyltransferase: R70331_06135. Alternatively: Adenosyl cobinamide + GTP <=> Adenosyl cobinamide phosphate + GDP (R06558, EC 2.7.1.156). Catalysed by adenosylcobinamide kinase / adenosylcobinamide-phosphate guanylyltransferase: R70331_06135.
- Alternative to steps 3-4: Adenosyl cobyrinate hexaamide => Adenosyl cobinamide phosphate. Adenosyl cobyrinate hexaamide + D-1-Aminopropan-2-ol O-phosphate + ATP <=> Adenosyl cobinamide phosphate + ADP + Orthophosphate (R06529, EC 6.3.1.10). Catalysed by adenosylcobinamide-phosphate synthase: R70331_06085.
